Alanine, aspartate and glutamate metabolism in Pongo abelii
Subsystem of Path2Models BMID000000140269, a genome-scale metabolic model of Pongo abelii. It holds 35 reactions and 35 genes.
The model assigns no subsystems; reactions are grouped by the KEGG pathway of their KEGG reaction, so a group may be only a fragment of its pathway. Arrows are two-way because the pipeline did not curate directions.

1. 5-phosphoribosylamine:diphosphate phospho-alpha-D-ribosyltransferase (glutamate-amidating), EC 2.4.2.14
   H2O + L-glutamine zwitterion + 5-phosphoribosyl diphosphate <-> diphosphate(3-) + 5-phosphonato-D-ribosylaminium(1-) + L-glutamate  (intracellular)
   Genes: PPAT

2. hydrogen-carbonate:L-glutamine amido-ligase (ADP-forming, carbamate-phosphorylating), EC 6.3.5.5
   H2O + 2 ATP + L-glutamine zwitterion + bicarbonate <-> 2 H(+) + carbamoyl phosphate(2-) + 2 ADP + L-glutamate + phosphate  (intracellular)
   Genes: CAD

3. carbamoyl-phosphate:L-aspartate carbamoyltransferase, EC 2.1.3.2
   H(+) + N-carbamoyl-L-aspartate(2-) + phosphate <-> carbamoyl phosphate(2-) + L-aspartate(1-)  (intracellular)
   Genes: CAD

4. IMP:L-aspartate ligase (GDP-forming), EC 6.3.4.4
   H(+) + IMP(2-) + L-aspartate(1-) + GTP <-> 2 H(+) + GDP(2-) + N(6)-(1,2-dicarboxylatoethyl)-AMP(4-) + phosphate  (intracellular)
   Genes: ADSS1 or ADSS2

5. N6-(1,2-dicarboxyethyl)AMP AMP-lyase (fumarate-forming), EC 4.3.2.2
   AMP + fumarate(2-) <-> N(6)-(1,2-dicarboxylatoethyl)-AMP(4-)  (intracellular)
   Genes: ADSL

6. N-Acetyl-L-aspartate amidohydrolase, EC 3.5.1.15
   H2O + N-acetyl-L-aspartate(2-) <-> acetate + L-aspartate(1-)  (intracellular)
   Genes: ASPA or ACY3

7. L-aspartate:L-glutamine amido-ligase (AMP-forming), EC 6.3.5.4
   H2O + ATP + L-glutamine zwitterion + L-aspartate(1-) <-> H(+) + diphosphate(3-) + AMP + L-asparagine zwitterion + L-glutamate  (intracellular)
   Genes: ASNS

8. L-aspartate:ammonia ligase (AMP-forming), EC 6.3.1.1, 6.3.5.4
   H(+) + diphosphate(3-) + AMP + L-asparagine zwitterion <-> NH4(+) + ATP + L-aspartate(1-)  (intracellular)
   Genes: ASNS

9. L-Aspartic acid:oxygen oxidoreductase (deaminating), EC 1.4.3.15, 1.4.3.16, 1.4.3.2
   H2O + dioxygen + L-aspartate(1-) <-> NH4(+) + hydrogen peroxide + oxaloacetate  (intracellular)
   Genes: IL4I1 or LOC100451284

10. 2-oxosuccinamate amidohydrolase, EC 3.5.1.-, 3.5.1.3
   H2O + 2-oxosuccinamate <-> NH4(+) + oxaloacetate  (intracellular)
   Genes: LOC100438918

11. D-Aspartate:oxygen oxidoreductase (deaminating), EC 1.4.3.1, 1.4.3.15
   H2O + dioxygen + D-aspartate(1-) <-> NH4(+) + hydrogen peroxide + oxaloacetate  (intracellular)
   Genes: DDO

12. L-glutamate:NAD+ oxidoreductase (deaminating), EC 1.4.1.2, 1.4.1.3, 1.4.1.4
   H2O + NAD(+) + L-glutamate <-> H(+) + NADH(2-) + NH4(+) + 2-oxoglutarate  (intracellular)
   Genes: GLUD1 or GLUD2

13. L-Aspartate:2-oxoglutarate aminotransferase, EC 2.6.1.1
   oxaloacetate + L-glutamate <-> 2-oxoglutarate + L-aspartate(1-)  (intracellular)
   Genes: GOT2 or GOT1 or GPT or GPT2 or GPT2

14. L-Alanine:2-oxoglutarate aminotransferase, EC 2.6.1.2
   pyruvate + L-glutamate <-> 2-oxoglutarate + L-alanine zwitterion  (intracellular)
   Genes: GPT or GPT2 or GPT2 or AGXT2 or AGXT or GOT2 or GOT1

15. L-Glutamate:NADP+ oxidoreductase (deaminating), EC 1.4.1.13, 1.4.1.2, 1.4.1.3, 1.4.1.4
   H2O + NADP(+) + L-glutamate <-> H(+) + NH4(+) + 2-oxoglutarate + NADPH  (intracellular)
   Genes: GLUD1 or GLUD2

16. 4-aminobutanoate:2-oxoglutarate aminotransferase, EC 2.6.1.19
   4-oxobutanoate + L-glutamate <-> 4-aminobutanoate + 2-oxoglutarate  (intracellular)
   Genes: ABAT

17. L-glutamate 1-carboxy-lyase (4-aminobutanoate-forming), EC 4.1.1.15, 4.1.1.19
   H(+) + L-glutamate <-> CO(2) + 4-aminobutanoate  (intracellular)
   Genes: GAD1 or GAD2

18. 4-aminobutyrate transaminase (pyruvate dependent), EC 2.6.1.-, 2.6.1.96
   4-oxobutanoate + L-alanine zwitterion <-> 4-aminobutanoate + pyruvate  (intracellular)
   Genes: ABAT

19. L-Alanine:glyoxylate aminotransferase, EC 2.6.1.44
   pyruvate + glycine <-> L-alanine zwitterion + glyoxylate  (intracellular)
   Genes: AGXT2 or AGXT or GPT or GPT2 or GPT2

20. L-Alanine:NAD+ oxidoreductase (deaminating), EC 1.4.1.1
   H2O + L-alanine zwitterion + NAD(+) <-> H(+) + NADH(2-) + NH4(+) + pyruvate  (intracellular)
   Genes: AGXT2 or AGXT or GPT or GPT2 or GPT2

21. Succinate-semialdehyde:NAD+ oxidoreductase, EC 1.2.1.16, 1.2.1.24
   2 H(+) + NADH(2-) + succinate(2-) <-> 4-oxobutanoate + H2O + NAD(+)  (intracellular)
   Genes: ALDH5A1

22. (S)-1-pyrroline-5-carboxylate:NAD+ oxidoreductase, EC 1.5.1.-, 1.5.1.12
   2 H2O + (S)-1-pyrroline-5-carboxylate + NAD(+) <-> H(+) + NADH(2-) + L-glutamate  (intracellular)
   Genes: ALDH4A1

23. L-Glutamate:ammonia ligase (ADP-forming), EC 6.3.1.2
   H(+) + L-glutamine zwitterion + ADP + phosphate <-> NH4(+) + ATP + L-glutamate  (intracellular)
   Genes: GLUL or GLS or GLS2

24. L-Glutamine amidohydrolase, EC 1.4.1.13, 1.4.7.1, 3.5.1.2, 3.5.1.38, 4.3.3.6, 6.3.5.4, 6.3.5.5
   H2O + L-glutamine zwitterion <-> NH4(+) + L-glutamate  (intracellular)
   Genes: GLS or GLS2 or GLUL

25. (S)-1-pyrroline-5-carboxylate:NADP+ oxidoreductase, EC 1.5.1.12
   2 H2O + (S)-1-pyrroline-5-carboxylate + NADP(+) <-> H(+) + NADPH + L-glutamate  (intracellular)
   Genes: ALDH4A1

26. L-glutamine:D-fructose-6-phosphate isomerase (deaminating), EC 2.6.1.16
   L-glutamine zwitterion + beta-D-fructofuranose 6-phosphate(2-) <-> 2-ammonio-2-deoxy-D-glucopyranose 6-phosphate(1-) + L-glutamate  (intracellular)
   Genes: GFPT2 or GFPT1 or GNPDA1 or GNPDA2

27. L-glutamate:NAD+ oxidoreductase (transaminating), EC 1.4.1.14
   H(+) + NADH(2-) + 2-oxoglutarate + L-glutamine zwitterion <-> NAD(+) + 2 L-glutamate  (intracellular)
   Genes: GLUD1 or GLUD2

28. L-Glutamate:NADP+ oxidoreductase (transaminating), EC 1.4.1.13
   H(+) + 2-oxoglutarate + L-glutamine zwitterion + NADPH <-> NADP(+) + 2 L-glutamate  (intracellular)
   Genes: GLUD1 or GLUD2

29. Succinate-semialdehyde:NADP+ oxidoreductase, EC 1.2.1.16, 1.2.1.79
   2 H(+) + succinate(2-) + NADPH <-> 4-oxobutanoate + H2O + NADP(+)  (intracellular)
   Genes: ALDH5A1

30. Carbon-dioxide:ammonia ligase (ADP-forming,carbamate-phosphorylating), EC 6.3.4.16
   3 H(+) + carbamoyl phosphate(2-) + 2 ADP + phosphate <-> CO(2) + NH4(+) + H2O + 2 ATP  (intracellular)
   Genes: CPS1

31. 2-oxoglutaramate amidohydrolase, EC 3.5.1.-, 3.5.1.111, 3.5.1.3, 3.5.1.36
   H2O + 2-oxoglutaramate <-> NH4(+) + 2-oxoglutarate  (intracellular)
   Genes: LOC100438918

32. L-Asparagine amidohydrolase, EC 3.5.1.1, 3.5.1.38, 3.5.5.4
   NH4(+) + L-aspartate(1-) <-> L-asparagine zwitterion + H2O  (intracellular)
   Genes: ASNS

33. L-alanine:oxaloacetate aminotransferase, EC 2.6.1.12
   pyruvate + L-aspartate(1-) <-> L-alanine zwitterion + oxaloacetate  (intracellular)
   Genes: AGXT2 or AGXT or GPT or GPT2 or GPT2

34. L-Citrulline:L-aspartate ligase (AMP-forming), EC 6.3.4.5
   H(+) + diphosphate(3-) + AMP + (N(omega)-L-arginino)succinate(1-) <-> L-citrulline zwitterion + ATP + L-aspartate(1-)  (intracellular)
   Genes: ASS1

35. 2-(Nomega-L-arginino)succinate arginine-lyase (fumarate-forming), EC 4.3.2.1
   L-argininium(1+) + fumarate(2-) <-> (N(omega)-L-arginino)succinate(1-)  (intracellular)
   Genes: ASL